Pathway: Fluorobenzoate degradation - Nocardioides sp. Arc9.136
KEGG pathway nocr00364
Organism: Nocardioides sp. Arc9.136 (Prokaryotes > Bacteria > Actinomycetota > Nocardioides)
The steps and any description are KEGG's general ones. This genome's genes are matched to them by orthology.
Only part of this genome's gene assignments is listed here.
Class: Metabolism > Xenobiotics biodegradation and metabolism

[Reactions]
* 5-Fluoromuconolactone => 2-Maleylacetate. 5-Fluoromuconolactone + H2O <=> 2-Maleylacetate + Hydrofluoric acid (R08120, EC 3.1.1.45). Catalysed by carboxymethylenebutenolidase: OSR43_05655.
* 4-Fluoromuconolactone => 2-Maleylacetate. 4-Fluoromuconolactone + H2O <=> 2-Maleylacetate + Hydrofluoric acid (R08121, EC 3.1.1.45). Catalysed by carboxymethylenebutenolidase: OSR43_05655.
